Cardiolipin Biosynthesis CL(20:4(5Z,8Z,11Z,14Z)/16:1(9Z)/22:5(7Z,10Z,13Z,16Z,19Z)/20:4(5Z,8Z,11Z,14Z)) (SMP0079808, PW080824)

Organism: Bos taurus
Category: Metabolic

Reactions:
1. NADH + Dihydroxyacetone phosphate + Hydrogen Ion => NAD + Glycerol 3-phosphate; catalysed by Glycerol-3-phosphate dehydrogenase [NAD(+)], cytoplasmic (GPD1)
2. Arachidonyl-CoA + Glycerol 3-phosphate => Coenzyme A + LPA(20:4(5Z,8Z,11Z,14Z)/0:0); catalysed by Dihydroxyacetone phosphate acyltransferase (GNPAT)
3. LPA(20:4(5Z,8Z,11Z,14Z)/0:0) + Palmitoleyl-CoA => Coenzyme A + PA(20:4(5Z,8Z,11Z,14Z)/16:1(9Z)); catalysed by 1-acyl-sn-glycerol-3-phosphate acyltransferase delta (AGPAT4)
4. Transport: PA(20:4(5Z,8Z,11Z,14Z)/16:1(9Z)) [Mitochondrial Outer Membrane] => PA(20:4(5Z,8Z,11Z,14Z)/16:1(9Z)) [Mitochondrial Inner Membrane]
5. Cytidine triphosphate + PA(20:4(5Z,8Z,11Z,14Z)/16:1(9Z)) => Pyrophosphate + CDP-DG(20:4(5Z,8Z,11Z,14Z)/16:1(9Z)); catalysed by Phosphatidate cytidylyltransferase 2 (CDS2); EC 2.7.7.41
6. Glycerol 3-phosphate + CDP-DG(20:4(5Z,8Z,11Z,14Z)/16:1(9Z)) => Cytidine monophosphate + PGP(20:4(5Z,8Z,11Z,14Z)/16:1(9Z)); catalysed by CDP-diacylglycerol--glycerol-3-phosphate 3-phosphatidyltransferase, mitochondrial (PGS1); EC 2.7.8.5
7. Water + PGP(20:4(5Z,8Z,11Z,14Z)/16:1(9Z)) => PG(20:4(5Z,8Z,11Z,14Z)/16:1(9Z)) + Phosphate; catalysed by Protein tyrosine phosphatase, mitochondrial 1 (PTPMT1)
8. CDP-DG(22:5(7Z,10Z,13Z,16Z,19Z)/20:4(5Z,8Z,11Z,14Z)) + PG(20:4(5Z,8Z,11Z,14Z)/16:1(9Z)) => Cytidine monophosphate + CL(20:4(5Z,8Z,11Z,14Z)/16:1(9Z)/22:5(7Z,10Z,13Z,16Z,19Z)/20:4(5Z,8Z,11Z,14Z)); catalysed by CRLS1 protein (CRLS1)

Linked pathways:
Glycolysis via Dihydroxyacetone phosphate

Proteins:
Glycerol-3-phosphate dehydrogenase [NAD(+)], cytoplasmic (GPD1, Q5EA88); Phosphatidate cytidylyltransferase 2 (CDS2, A0JNC1); Dihydroxyacetone phosphate acyltransferase (GNPAT, A4IF87); CDP-diacylglycerol--glycerol-3-phosphate 3-phosphatidyltransferase, mitochondrial (PGS1, Q2KJ28); CRLS1 protein (CRLS1, A5PJS7); Protein tyrosine phosphatase, mitochondrial 1 (PTPMT1, Q2NKZ7); 1-acyl-sn-glycerol-3-phosphate acyltransferase delta (AGPAT4, Q5E9R2)

Metabolites:
Arachidonyl-CoA; CDP-DG(20:4(5Z,8Z,11Z,14Z)/16:1(9Z)); CDP-DG(22:5(7Z,10Z,13Z,16Z,19Z)/20:4(5Z,8Z,11Z,14Z)); CL(20:4(5Z,8Z,11Z,14Z)/16:1(9Z)/22:5(7Z,10Z,13Z,16Z,19Z)/20:4(5Z,8Z,11Z,14Z)); Coenzyme A; Cytidine monophosphate; Cytidine triphosphate; Dihydroxyacetone phosphate; Glycerol 3-phosphate; Hydrogen Ion; LPA(20:4(5Z,8Z,11Z,14Z)/0:0); NAD; NADH; PA(20:4(5Z,8Z,11Z,14Z)/16:1(9Z)); PG(20:4(5Z,8Z,11Z,14Z)/16:1(9Z)); PGP(20:4(5Z,8Z,11Z,14Z)/16:1(9Z)); Palmitoleyl-CoA; Phosphate; Pyrophosphate; Water

Summary:
Cardiolipin (CL) is an important component of the inner mitochondrial membrane where it constitutes about 20% of the total lipid composition. It is essential for the optimal function of numerous enzymes that are involved in mitochondrial energy metabolism. (Wikipedia) Cardiolipin biosynthesis occurs mainly in the mitochondria, but there also exists an alternative synthesis route for CDP-diacylglycerol that takes place in the endoplasmic reticulum. This second route may supplement this pathway. All membrane-localized enzymes are coloured dark green in the image. First, dihydroxyacetone phosphate (or glycerone phosphate) from glycolysis is used by the cytosolic enzyme glycerol-3-phosphate dehydrogenase [NAD(+)] to synthesize sn-glycerol 3-phosphate. Second, the mitochondrial outer membrane enzyme glycerol-3-phosphate acyltransferase esterifies an acyl-group to the sn-1 position of sn-glycerol 3-phosphate to form 1-acyl-sn-glycerol 3-phosphate (lysophosphatidic acid or LPA). Third, the enzyme 1-acyl-sn-glycerol-3-phosphate acyltransferase converts LPA into phosphatidic acid (PA or 1,2-diacyl-sn-glycerol 3-phosphate) by esterifying an acyl-group to the sn-2 position of the glycerol backbone. PA is then transferred to the inner mitochondrial membrane to continue cardiolipin synthesis. Fourth, magnesium-dependent phosphatidate cytidylyltransferase catalyzes the conversion of PA into CDP-diacylglycerol. Fifth, CDP-diacylglycerol--glycerol-3-phosphate 3-phosphatidyltransferase synthesizes phosphatidylglycerophosphate (PGP). Sixth, phosphatidylglycerophosphatase and protein-tyrosine phosphatase dephosphorylates PGP to form phosphatidylglycerol (PG). Last, cardiolipin synthase catalyzes the synthesis of cardiolipin by transferring a phosphatidyl group from a second CDP-diacylglycerol to PG. It requires a divalent metal cation cofactor.